L-isoleucine biosynthesis I (from threonine) in an organism or community that the file does not name
Subsystem of GCA_000024945.1 (dienerlab/2026_strain_course), a genome-scale metabolic model of an organism or community that the file does not name. It holds 24 reactions and 8 genes.

- L-Serine -> Pyruvate + NH3 in the cytosol. L-serine ammonia-lyase (EC 4.3.1.19), encoded by CP001820_1_1524. KEGG R00220, R00223; MetaNetX MNXR104339.
- H+ + 2 Pyruvate -> CO2 + ALCTT in the cytosol. pyruvate:pyruvate acetaldehydetransferase (decarboxylating) (EC 2.2.1.6), encoded by CP001820_1_1314 or CP001820_1_1440 or CP001820_1_956. KEGG R00006; MetaNetX MNXR106335.
- ALCTT + TPP <-> Pyruvate + 2-Hydroxyethyl-ThPP in the cytosol. 2-Acetolactate pyruvate-lyase (carboxylating) (EC 2.2.1.6), encoded by CP001820_1_1314 or CP001820_1_1440 or CP001820_1_956. KEGG R03050; MetaNetX MNXR107912.
- H+ + Pyruvate + TPP -> CO2 + 2-Hydroxyethyl-ThPP in the cytosol. pyruvate:thiamin diphosphate acetaldehydetransferase (decarboxylating) (EC 2.2.1.6), encoded by CP001820_1_1314 or CP001820_1_1440 or CP001820_1_956. KEGG R00014; MetaNetX MNXR102428.
- 2-Hydroxyethyl-ThPP + 2-Oxobutyrate <-> TPP + 2-Aceto-2-hydroxybutanoate in the cytosol. (S)-2-Aceto-2-hydroxybutanoate pyruvate-lyase (carboxylating) (EC 2.2.1.6), encoded by CP001820_1_1314 or CP001820_1_1440 or CP001820_1_956.
- TPP + (2S)-2-hydroxy-2-methyl-3-oxobutanoate <-> Pyruvate + 2-Hydroxyethyl-ThPP in the cytosol. (S)-2-Acetolactate pyruvate-lyase (carboxylating) (EC 2.2.1.6), encoded by CP001820_1_1314 or CP001820_1_1440 or CP001820_1_956.
- H+ + Pyruvate + 2-Oxobutyrate -> CO2 + 2-Aceto-2-hydroxybutanoate in the cytosol. pyruvate:2-oxobutanoate acetaldehydetransferase (decarboxylating) (EC 2.2.1.6), encoded by CP001820_1_1314 or CP001820_1_1440 or CP001820_1_956.
- 2-Aceto-2-hydroxybutanoate <-> (R)-3-Hydroxy-3-methyl-2-oxopentanoate in the cytosol. (S)-2-Aceto-2-hydroxybutanoate:NADP+ oxidoreductase (isomerizing) (EC 1.1.1.86), encoded by CP001820_1_1437.
- NADP + 2,3-Dihydroxy-3-methylvalerate <-> H+ + NADPH + (R)-3-Hydroxy-3-methyl-2-oxopentanoate in the cytosol. (R)-2,3-Dihydroxy-3-methylpentanoate:NADP+ oxidoreductase (isomerizing) (EC 1.1.1.86), encoded by CP001820_1_1437.
- H+ + NADPH + 2-Aceto-2-hydroxybutanoate <-> NADP + 2,3-Dihydroxy-3-methylvalerate in the cytosol. ketol-acid reductoisomerase (2-Acetolactate) (EC 1.1.1.86), encoded by CP001820_1_1437.
- 2,3-Dihydroxy-3-methylvalerate -> H2O + 3MOP in the cytosol. (R)-2,3-Dihydroxy-3-methylpentanoate hydro-lyase (EC 4.2.1.9), encoded by CP001820_1_1442.
- 2-Oxoglutarate + L-Isoleucine <-> L-Glutamate + 3MOP in the cytosol. L-Isoleucine:2-oxoglutarate aminotransferase (EC 2.6.1.42), encoded by CP001820_1_746. KEGG R02199; MetaNetX MNXR96228.
- 2-Oxoglutarate + L-Leucine <-> L-Glutamate + 4MOP in the cytosol. L-Leucine:2-oxoglutarate aminotransferase (EC 2.6.1.42), encoded by CP001820_1_746. KEGG R01090; MetaNetX MNXR96229.
- 2-Oxoglutarate + L-Valine <-> L-Glutamate + 3-Methyl-2-oxobutanoate in the cytosol. L-Valine:2-oxoglutarate aminotransferase (EC 2.6.1.42), encoded by CP001820_1_746. KEGG R01214; MetaNetX MNXR96230.
- 2,3-Dihydroxy-3-methylvalerate -> H2O + (R)-2-Oxo-3-methylpentanoate in the cytosol. dihydroxy-acid dehydratase (2,3-dihydroxy-3-methylpentanoate) (EC 4.2.1.9), encoded by CP001820_1_1442.
- H+ + 2 Pyruvate -> CO2 + (2S)-2-hydroxy-2-methyl-3-oxobutanoate in the cytosol. pyruvate:pyruvate acetaldehydetransferase (decarboxylating) (EC 2.2.1.6), encoded by CP001820_1_1314 or CP001820_1_1440 or CP001820_1_956.
- NADP + (2R)-2,3-dihydroxy-3-methylbutanoate <-> H+ + NADPH + (2S)-2-hydroxy-2-methyl-3-oxobutanoate in the cytosol. (R)-2,3-Dihydroxy-3-methylbutanoate:NADP+ oxidoreductase (isomerizing) (EC 1.1.1.86), encoded by CP001820_1_1437.
- (2S)-2-hydroxy-2-methyl-3-oxobutanoate <-> 2-Oxo-3-hydroxyisovalerate in the cytosol. (S)-2-Acetolactate methylmutase (EC 1.1.1.86), encoded by CP001820_1_1437.
- NADP + 2,3-Dihydroxy-isovalerate <-> H+ + NADPH + 2-Oxo-3-hydroxyisovalerate in the cytosol. (R)-2,3-Dihydroxy-3-methylbutanoate:NADP+ oxidoreductase (isomerizing) (EC 1.1.1.86), encoded by CP001820_1_1437.
- H+ + ALCTT + NADPH -> NADP + 2,3-Dihydroxy-isovalerate in the cytosol. 2,3-Dihydroxy-3-methylbutanoate:NADP+ oxidoreductase (isomerizing) (EC 1.1.1.86), encoded by CP001820_1_1437. KEGG R03051; MetaNetX MNXR107913.
- 2,3-Dihydroxy-isovalerate -> H2O + 3-Methyl-2-oxobutanoate in the cytosol. 2,3-Dihydroxy-3-methylbutanoate hydro-lyase (EC 4.2.1.9), encoded by CP001820_1_1442. KEGG R01209; MetaNetX MNXR106867.
- L-Threonine -> NH3 + 2-Oxobutyrate in the cytosol. L-threonine ammonia-lyase (2-oxobutanoate-forming) (EC 4.3.1.19), encoded by CP001820_1_1441. KEGG R00996; MetaNetX MNXR104714.
- (2R)-2,3-dihydroxy-3-methylbutanoate -> H2O + 3-Methyl-2-oxobutanoate in the cytosol. (R)-2,3-Dihydroxy-3-methylbutanoate hydro-lyase (EC 4.2.1.9), encoded by CP001820_1_1442.
- H2O + 2-iminiopropanoate -> Pyruvate + NH3 in the cytosol. 2-iminopropanoate deaminase (EC 3.5.99.10), no gene assigned.